One subsystem of blankName (QuantitativeBiology/ai-hackathon-humangem), a genome-scale metabolic model of Homo sapiens: 55 reactions and 10 genes.

- ATP + CoA + lauric acid -> AMP + lauroyl-CoA + PPi in the endoplasmic reticulum. MAR02942 (EC 6.2.1.3), encoded by ACSL4 or ACSBG1 or ACSL3 or ACSBG2 or SLC27A2 or ACSL1 or ACSL6 or ACSL5.
- ATP + CoA + tridecylic acid -> AMP + PPi + tridecanoyl-CoA in the endoplasmic reticulum. MAR02943 (EC 6.2.1.3), encoded by ACSL4 or ACSBG1 or ACSL3 or ACSBG2 or SLC27A2 or ACSL1 or ACSL6 or ACSL5.
- ATP + CoA + myristic acid -> AMP + myristoyl-CoA + PPi in the endoplasmic reticulum. MAR02944 (EC 6.2.1.3), encoded by ACSL4 or ACSBG1 or ACSL3 or ACSBG2 or SLC27A2 or ACSL1 or ACSL6 or ACSL5.
- ATP + CoA + physeteric acid -> 5-tetradecenoyl-CoA + AMP + PPi in the endoplasmic reticulum. MAR02945 (EC 6.2.1.3), encoded by ACSL4 or ACSBG1 or ACSL3 or ACSBG2 or SLC27A2 or ACSL1 or ACSL6 or ACSL5.
- (9E)-tetradecenoic acid + ATP + CoA -> (9E)-tetradecenoyl-CoA + AMP + PPi in the endoplasmic reticulum. MAR02946 (EC 6.2.1.3), encoded by ACSL4 or ACSBG1 or ACSL3 or ACSBG2 or SLC27A2 or ACSL1 or ACSL6 or ACSL5.
- (7Z)-tetradecenoic acid + ATP + CoA -> (7Z)-tetradecenoyl-CoA + AMP + PPi in the endoplasmic reticulum. MAR02947 (EC 6.2.1.3), encoded by ACSL4 or ACSBG1 or ACSL3 or ACSBG2 or SLC27A2 or ACSL1 or ACSL6 or ACSL5.
- ATP + CoA + pentadecylic acid -> AMP + pentadecanoyl-CoA + PPi in the endoplasmic reticulum. MAR02948 (EC 6.2.1.3), encoded by ACSL4 or ACSBG1 or ACSL3 or ACSBG2 or SLC27A2 or ACSL1 or ACSL6 or ACSL5.
- ATP + CoA + palmitate -> AMP + palmitoyl-CoA + PPi in the endoplasmic reticulum. Palmitate:CoA ligase (AMP-forming) (EC 6.2.1.3), encoded by ACSL4 or ACSBG1 or ACSL3 or ACSBG2 or SLC27A2 or ACSL1 or ACSL6 or ACSL5. PMID 8584017, 10548543, 17379924, 17681178, 10548543. Rhea 30751; KEGG R01280; MetaNetX MNXR99153.
- 7-palmitoleic acid + ATP + CoA -> 7-hexadecenoyl-CoA + AMP + PPi in the endoplasmic reticulum. MAR02951 (EC 6.2.1.3), encoded by ACSL4 or ACSBG1 or ACSL3 or ACSBG2 or SLC27A2 or ACSL1 or ACSL6 or ACSL5.
- ATP + CoA + palmitolate -> AMP + palmitoleoyl-CoA + PPi in the endoplasmic reticulum. MAR02952 (EC 6.2.1.3), encoded by ACSL4 or ACSBG1 or ACSL3 or ACSBG2 or SLC27A2 or ACSL1 or ACSL6 or ACSL5. PMID 8584017, 9784915, 10479480. MetaNetX MNXR99156.
- ATP + CoA + margaric acid -> AMP + heptadecanoyl-CoA + PPi in the endoplasmic reticulum. MAR02954 (EC 6.2.1.3), encoded by ACSL4 or ACSBG1 or ACSL3 or ACSBG2 or SLC27A2 or ACSL1 or ACSL6 or ACSL5.
- (10Z)-heptadecenoic acid + ATP + CoA -> (10Z)-heptadecenoyl-CoA + AMP + PPi in the endoplasmic reticulum. MAR02955 (EC 6.2.1.3), encoded by ACSL4 or ACSBG1 or ACSL3 or ACSBG2 or SLC27A2 or ACSL1 or ACSL6 or ACSL5.
- 9-heptadecylenic acid + ATP + CoA -> 9-heptadecenoyl-CoA + AMP + PPi in the endoplasmic reticulum. MAR02956 (EC 6.2.1.3), encoded by ACSL4 or ACSBG1 or ACSL3 or ACSBG2 or SLC27A2 or ACSL1 or ACSL6 or ACSL5.
- ATP + CoA + stearate -> AMP + PPi + stearoyl-CoA in the endoplasmic reticulum. MAR02957 (EC 6.2.1.3), encoded by ACSL4 or ACSBG1 or ACOT2 or ACSL3 or ACSBG2 or SLC27A2 or ACSL1 or ACSL6 or ACOT4 or ACSL5. PMID 8584017.
- ATP + CoA + oleate -> AMP + oleoyl-CoA + PPi in the endoplasmic reticulum. MAR02959 (EC 6.2.1.3), encoded by ACSL4 or ACSBG1 or ACSL3 or ACSBG2 or SLC27A2 or ACSL1 or ACSL6 or ACSL5. PMID 8584017. MetaNetX MNXR99168.
- ATP + CoA + elaidate -> (9E)-octadecenoyl-CoA + AMP + PPi in the endoplasmic reticulum. MAR02961 (EC 6.2.1.3), encoded by ACSL4 or ACSBG1 or ACSL3 or ACSBG2 or SLC27A2 or ACSL1 or ACSL6 or ACSL5.
- (13Z)-octadecenoic acid + ATP + CoA -> (13Z)-octadecenoyl-CoA + AMP + PPi in the endoplasmic reticulum. MAR02962 (EC 6.2.1.3), encoded by ACSL4 or ACSBG1 or ACSL3 or ACSBG2 or SLC27A2 or ACSL1 or ACSL6 or ACSL5.
- ATP + cis-vaccenic acid + CoA -> AMP + cis-vaccenoyl-CoA + PPi in the endoplasmic reticulum. MAR02963 (EC 6.2.1.3), encoded by ACSL4 or ACSBG1 or ACSL3 or ACSBG2 or SLC27A2 or ACSL1 or ACSL6 or ACSL5.
- (6Z,9Z)-octadecadienoic acid + ATP + CoA -> (6Z,9Z)-octadecadienoyl-CoA + AMP + PPi in the endoplasmic reticulum. MAR02964 (EC 6.2.1.3), encoded by ACSL4 or ACSBG1 or ACSL3 or ACSBG2 or SLC27A2 or ACSL1 or ACSL6 or ACSL5.
- ATP + CoA + nonadecylic acid -> AMP + nonadecanoyl-CoA + PPi in the endoplasmic reticulum. MAR02965 (EC 6.2.1.3), encoded by ACSL4 or ACSBG1 or ACSL3 or ACSBG2 or SLC27A2 or ACSL1 or ACSL6 or ACSL5.
- ATP + CoA + eicosanoate -> AMP + eicosanoyl-CoA + PPi in the endoplasmic reticulum. MAR02966 (EC 6.2.1.3), encoded by ACSL4 or ACSBG1 or ACSL3 or ACSBG2 or SLC27A2 or ACSL1 or ACSL6 or ACSL5. Rhea 46211, 46208.
- ATP + cis-gondoic acid + CoA -> (11Z)-eicosenoyl-CoA + AMP + PPi in the endoplasmic reticulum. MAR02967 (EC 6.2.1.3), encoded by ACSL4 or ACSBG1 or ACSL3 or ACSBG2 or SLC27A2 or ACSL1 or ACSL6 or ACSL5.
- (13Z)-eicosenoic acid + ATP + CoA -> (13Z)-eicosenoyl-CoA + AMP + PPi in the endoplasmic reticulum. MAR02968 (EC 6.2.1.3), encoded by ACSL4 or ACSBG1 or ACSL3 or ACSBG2 or SLC27A2 or ACSL1 or ACSL6 or ACSL5.
- 9-eicosenoic acid + ATP + CoA -> 9-eicosenoyl-CoA + AMP + PPi in the endoplasmic reticulum. MAR02969 (EC 6.2.1.3), encoded by ACSL4 or ACSBG1 or ACSL3 or ACSBG2 or SLC27A2 or ACSL1 or ACSL6 or ACSL5.
- 8,11-eicosadienoic acid + ATP + CoA -> (8Z,11Z)-eicosadienoyl-CoA + AMP + PPi in the endoplasmic reticulum. MAR02970 (EC 6.2.1.3), encoded by ACSL4 or ACSBG1 or ACSL3 or ACSBG2 or SLC27A2 or ACSL1 or ACSL6 or ACSL5.
- ATP + CoA + mead acid -> (5Z,8Z,11Z)-eicosatrienoyl-CoA + AMP + PPi in the endoplasmic reticulum. MAR02971 (EC 6.2.1.3), encoded by ACSL4 or ACSBG1 or ACSL3 or ACSBG2 or SLC27A2 or ACSL1 or ACSL6 or ACSL5.
- ATP + CoA + heneicosanoic acid -> AMP + heneicosanoyl-CoA + PPi in the endoplasmic reticulum. MAR02972 (EC 6.2.1.3), encoded by ACSL4 or ACSBG1 or ACSL3 or ACSBG2 or SLC27A2 or ACSL1 or ACSL6 or ACSL5.
- ATP + behenic acid + CoA -> AMP + docosanoyl-CoA + PPi in the endoplasmic reticulum. MAR02973 (EC 6.2.1.3), encoded by ACSL4 or ACSBG1 or ACSL3 or ACSBG2 or SLC27A2 or ACSL1 or ACSL6 or ACSL5.
- ATP + cis-erucic acid + CoA -> (13Z)-docosenoyl-CoA + AMP + PPi in the endoplasmic reticulum. MAR02974 (EC 6.2.1.3), encoded by ACSL4 or ACSBG1 or ACSL3 or ACSBG2 or SLC27A2 or ACSL1 or ACSL6 or ACSL5.
- ATP + cis-cetoleic acid + CoA -> (11Z)-docosenoyl-CoA + AMP + PPi in the endoplasmic reticulum. MAR02975 (EC 6.2.1.3), encoded by ACSL4 or ACSBG1 or ACSL3 or ACSBG2 or SLC27A2 or ACSL1 or ACSL6 or ACSL5.
- ATP + CoA + tricosanoic acid -> AMP + PPi + tricosanoyl-CoA in the endoplasmic reticulum. MAR02976 (EC 6.2.1.3), encoded by ACSL4 or ACSBG1 or ACSL3 or ACSBG2 or SLC27A2 or ACSL1 or ACSL6 or ACSL5.
- ATP + CoA + lignocerate -> AMP + PPi + tetracosanoyl-CoA in the endoplasmic reticulum. MAR02977 (EC 6.2.1.3), encoded by ACSL4 or ACSBG1 or ACSL3 or ACSBG2 or SLC27A2 or ACSL1 or ACSL6 or ACSL5.
- ATP + CoA + nervonic acid -> (15Z)-tetracosenoyl-CoA + AMP + PPi in the endoplasmic reticulum. MAR02978 (EC 6.2.1.3), encoded by ACSL4 or ACSBG1 or ACSL3 or ACSBG2 or SLC27A2 or ACSL1 or ACSL6 or ACSL5.
- ATP + cerotic acid + CoA -> AMP + hexacosanoyl-CoA + PPi in the endoplasmic reticulum. MAR02979 (EC 6.2.1.3), encoded by ACSL4 or ACSBG1 or ACSL3 or ACSBG2 or SLC27A2 or ACSL1 or ACSL6 or ACSL5.
- ATP + CoA + ximenic acid -> AMP + hexacosenoyl-CoA + PPi in the endoplasmic reticulum. MAR02980 (EC 6.2.1.3), encoded by ACSL4 or ACSBG1 or ACSL3 or ACSBG2 or SLC27A2 or ACSL1 or ACSL6 or ACSL5.
- ATP + CoA + linolenate -> AMP + linolenoyl-CoA + PPi in the endoplasmic reticulum. MAR02981 (EC 6.2.1.3), encoded by ACSL4 or ACSBG1 or ACSL3 or ACSBG2 or SLC27A2 or ACSL1 or ACSL6 or ACSL5.
- ATP + CoA + stearidonic acid -> (6Z,9Z,12Z,15Z)-octadecatetraenoyl-CoA + AMP + PPi in the endoplasmic reticulum. MAR02982 (EC 6.2.1.3), encoded by ACSL4 or ACSBG1 or ACSL3 or ACSBG2 or SLC27A2 or ACSL1 or ACSL6 or ACSL5.
- ATP + CoA + omega-3-arachidonic acid -> (8Z,11Z,14Z,17Z)-eicosatetraenoyl-CoA + AMP + PPi in the endoplasmic reticulum. MAR02983 (EC 6.2.1.3), encoded by ACSL4 or ACSBG1 or ACSL3 or ACSBG2 or SLC27A2 or ACSL1 or ACSL6 or ACSL5.
- ATP + CoA + EPA -> (5Z,8Z,11Z,14Z,17Z)-eicosapentaenoyl-CoA + AMP + PPi in the endoplasmic reticulum. MAR02984 (EC 6.2.1.3), encoded by ACSL4 or ACSBG1 or ACSL3 or ACSBG2 or SLC27A2 or ACSL1 or ACSL6 or ACSL5. PMID 10479480, 9784915, 10479480, 9784915.
- ATP + CoA + DPA -> (7Z,10Z,13Z,16Z,19Z)-docosapentaenoyl-CoA + AMP + PPi in the endoplasmic reticulum. MAR02985 (EC 6.2.1.3), encoded by ACSL4 or ACSBG1 or ACSL3 or ACSBG2 or SLC27A2 or ACSL1 or ACSL6 or ACSL5.
- (9Z,12Z,15Z,18Z,21Z)-TPA + ATP + CoA -> (9Z,12Z,15Z,18Z,21Z)-tetracosapentaenoyl-CoA + AMP + PPi in the endoplasmic reticulum. MAR02986 (EC 6.2.1.3), encoded by ACSL4 or ACSBG1 or ACSL3 or ACSBG2 or SLC27A2 or ACSL1 or ACSL6 or ACSL5.
- (6Z,9Z,12Z,15Z,18Z,21Z)-THA + ATP + CoA -> (6Z,9Z,12Z,15Z,18Z,21Z)-tetracosahexaenoyl-CoA + AMP + PPi in the endoplasmic reticulum. MAR02987 (EC 6.2.1.3), encoded by ACSL4 or ACSBG1 or ACSL3 or ACSBG2 or SLC27A2 or ACSL1 or ACSL6 or ACSL5. PMID 9784915, 9784915.
- ATP + CoA + DHA -> (4Z,7Z,10Z,13Z,16Z,19Z)-docosahexaenoyl-CoA + AMP + PPi in the endoplasmic reticulum. MAR02988 (EC 6.2.1.3), encoded by ACSL4 or ACSBG1 or ACSL3 or ACSBG2 or SLC27A2 or ACSL1 or ACSL6 or ACSL5.
- (11Z,14Z,17Z)-eicosatrienoic acid + ATP + CoA -> (11Z,14Z,17Z)-eicosatrienoyl-CoA + AMP + PPi in the endoplasmic reticulum. MAR02989 (EC 6.2.1.3), encoded by ACSL4 or ACSBG1 or ACSL3 or ACSBG2 or SLC27A2 or ACSL1 or ACSL6 or ACSL5.
- 13,16,19-docosatrienoic acid + ATP + CoA -> 13,16,19-docosatrienoyl-CoA + AMP + PPi in the endoplasmic reticulum. MAR02990 (EC 6.2.1.3), encoded by ACSL4 or ACSBG1 or ACSL3 or ACSBG2 or SLC27A2 or ACSL1 or ACSL6 or ACSL5.
- ATP + CoA + linoleate -> AMP + linoleoyl-CoA + PPi in the endoplasmic reticulum. MAR02991 (EC 6.2.1.3), encoded by ACSL4 or ACSBG1 or ACSL3 or ACSBG2 or SLC27A2 or ACSL1 or ACSL6 or ACSL5. PMID 8584017.
- ATP + CoA + gamma-linolenate -> AMP + gamma-linolenoyl-CoA + PPi in the endoplasmic reticulum. MAR02992 (EC 6.2.1.3), encoded by ACSL4 or ACSBG1 or ACSL3 or ACSBG2 or SLC27A2 or ACSL1 or ACSL6 or ACSL5. PMID 8584017. MetaNetX MNXR99177.
- ATP + CoA + dihomo-gamma-linolenate -> AMP + dihomo-gamma-linolenoyl-CoA + PPi in the endoplasmic reticulum. MAR02994 (EC 6.2.1.3), encoded by ACSL4 or ACSBG1 or ACSL3 or ACSBG2 or SLC27A2 or ACSL1 or ACSL6 or ACSL5.
- arachidonate + ATP + CoA -> AMP + arachidonyl-CoA + PPi in the endoplasmic reticulum. Arachidonate:CoA ligase (AMP-forming) (EC 6.2.1.3), encoded by ACSL4 or ACSBG1 or ACSL3 or ACSBG2 or SLC27A2 or ACSL1 or ACSL6 or ACSL5. PMID 8584017, 12525535, 11889465. Rhea 19713; KEGG R01598.
- adrenic acid + ATP + CoA -> (7Z,10Z,13Z,16Z)-docosatetraenoyl-CoA + AMP + PPi in the endoplasmic reticulum. MAR02998 (EC 6.2.1.3), encoded by ACSL4 or ACSBG1 or ACSL3 or ACSBG2 or SLC27A2 or ACSL1 or ACSL6 or ACSL5.
- (9Z,12Z,15Z,18Z)-TTA + ATP + CoA -> (9Z,12Z,15Z,18Z)-tetracosatetraenoyl-CoA + AMP + PPi in the endoplasmic reticulum. MAR02999 (EC 6.2.1.3), encoded by ACSL4 or ACSBG1 or ACSL3 or ACSBG2 or SLC27A2 or ACSL1 or ACSL6 or ACSL5.
- (6Z,9Z,12Z,15Z,18Z)-TPA + ATP + CoA -> (6Z,9Z,12Z,15Z,18Z)-tetracosapentaenoyl-CoA + AMP + PPi in the endoplasmic reticulum. MAR03000 (EC 6.2.1.3), encoded by ACSL4 or ACSBG1 or ACSL3 or ACSBG2 or SLC27A2 or ACSL1 or ACSL6 or ACSL5. PMID 10479480, 9784915, 10479480, 9784915.
- (4Z,7Z,10Z,13Z,16Z)-DPA + ATP + CoA -> (4Z,7Z,10Z,13Z,16Z)-docosapentaenoyl-CoA + AMP + PPi in the endoplasmic reticulum. MAR03001 (EC 6.2.1.3), encoded by ACSL4 or ACSBG1 or ACSL3 or ACSBG2 or SLC27A2 or ACSL1 or ACSL6 or ACSL5.
- (11Z,14Z)-eicosadienoic acid + ATP + CoA -> (11Z,14Z)-eicosadienoyl-CoA + AMP + PPi in the endoplasmic reticulum. MAR03002 (EC 6.2.1.3), encoded by ACSL4 or ACSBG1 or ACSL3 or ACSBG2 or SLC27A2 or ACSL1 or ACSL6 or ACSL5.
- (13Z,16Z)-docosadienoic acid + ATP + CoA -> (13Z,16Z)-docosadienoyl-CoA + AMP + PPi in the endoplasmic reticulum. MAR03003 (EC 6.2.1.3), encoded by ACSL4 or ACSBG1 or ACSL3 or ACSBG2 or SLC27A2 or ACSL1 or ACSL6 or ACSL5.

Genes: ACSL4, ACSBG1, ACSL3, ACSBG2, SLC27A2, ACSL1, ACSL6, ACSL5, ACOT2, ACOT4

Subsystem: Fatty acid activation (endoplasmic reticular)